Valine, leucine and isoleucine degradation in Neisseria gonorrhoeae FA 1090
Subsystem of Neisseria gonorrhoeae FA 1090 (ModelSEED/ProjectNotebooks), a genome-scale metabolic model of Neisseria gonorrhoeae FA 1090. It holds 6 reactions and 2 genes.
The model file names no subsystems; reactions are grouped by the subsystem or pathway that their identifiers have in BiGG, VMH, KEGG or MetaCyc, so a group may be only a fragment of its pathway.

reaction | equation | compartment | EC | gene rule | PMID
rxn00903: L-Valine:2-oxoglutarate aminotransferase | L-Valine + 2-Oxoglutarate ⇌ L-Glutamate + 3-Methyl-2-oxobutanoate | cytosol | 2.6.1.42, 2.6.1.6 | peg_1806 | -
rxn00806: L-Leucine:2-oxoglutarate aminotransferase | 2-Oxoglutarate + L-Leucine ⇌ L-Glutamate + 4MOP | cytosol | 2.6.1.42, 2.6.1.6, 2.6.1.67 | peg_1806 | -
rxn01575: L-Isoleucine:2-oxoglutarate aminotransferase | 2-Oxoglutarate + L-Isoleucine ⇌ L-Glutamate + 3MOP | cytosol | 2.6.1.42 | peg_1806 | -
rxn07434 | H+ + TPP + 3MOP → CO2 + 2-Methyl-1-hydroxybutyl-TPP | cytosol | 1.2.4.4 | GAP | -
rxn07435 | Lipoamide + 2-Methyl-1-hydroxybutyl-TPP ⇌ TPP + S-(2-Methylbutanoyl)-dihydrolipoamide-E | cytosol | 1.2.4.4 | GAP | -
rxn06335: (S)-2-methylbutanoyl-CoA:enzyme N6-(dihydrolipoyl)lysine | 2-Methylbutyryl-CoA + Dihydrolipoamide ⇌ S-(2-Methylbutanoyl)-dihydrolipoamide-E + CoA | cytosol | 2.3.1.168 | GAP | -